Pathway: Limonene and pinene degradation - Amycolatopsis sp. FBCC-B4732
KEGG pathway aprt00903
Organism: Amycolatopsis sp. FBCC-B4732 (Prokaryotes > Bacteria > Actinomycetota > Amycolatopsis)
Genes are placed on KEGG's reference pathway by orthology. The organism may not use every step.
Only part of this genome's gene assignments is listed here.
Class: Metabolism > Metabolism of terpenoids and polyketides

Reactions:
  Perillyl aldehyde => Perillic acid. Perillyl aldehyde + H2O + NAD+ <=> Perillic acid + NADH + H+ (R06366, EC 1.2.1.3). Catalysed by aldehyde dehydrogenase (NAD+): MUY14_11280, MUY14_32385.
